Cardiolipin Biosynthesis CL(22:6(4Z,7Z,10Z,13Z,16Z,19Z)/18:4(6Z,9Z,12Z,15Z)/20:5(5Z,8Z,11Z,14Z,17Z)/22:6(4Z,7Z,10Z,13Z,16Z,19Z)) (SMP0709532)

Organism: Rattus norvegicus
Category: Metabolite Pathway / Metabolic

Description
Cardiolipin (CL) is an important component of the inner mitochondrial membrane where it constitutes about 20% of the total lipid composition. It is essential for the optimal function of numerous enzymes that are involved in mitochondrial energy metabolism (Wikipedia). Cardiolipin biosynthesis occurs mainly in the mitochondria, but there also exists an alternative synthesis route for CDP-diacylglycerol that takes place in the endoplasmic reticulum. This second route may supplement this pathway. All membrane-localized enzymes are coloured dark green in the image. First, dihydroxyacetone phosphate (or glycerone phosphate) from glycolysis is used by the cytosolic enzyme glycerol-3-phosphate dehydrogenase [NAD(+)] to synthesize sn-glycerol 3-phosphate. Second, the mitochondrial outer membrane enzyme glycerol-3-phosphate acyltransferase esterifies an acyl-group to the sn-1 position of sn-glycerol 3-phosphate to form 1-acyl-sn-glycerol 3-phosphate (lysophosphatidic acid or LPA). Third, the enzyme 1-acyl-sn-glycerol-3-phosphate acyltransferase converts LPA into phosphatidic acid (PA or 1,2-diacyl-sn-glycerol 3-phosphate) by esterifying an acyl-group to the sn-2 position of the glycerol backbone. PA is then transferred to the inner mitochondrial membrane to continue cardiolipin synthesis. Fourth, magnesium-dependent phosphatidate cytidylyltransferase catalyzes the conversion of PA into CDP-diacylglycerol. Fifth, CDP-diacylglycerol--glycerol-3-phosphate 3-phosphatidyltransferase synthesizes phosphatidylglycerophosphate (PGP). Sixth, phosphatidylglycerophosphatase and protein-tyrosine phosphatase dephosphorylates PGP to form phosphatidylglycerol (PG). Last, cardiolipin synthase catalyzes the synthesis of cardiolipin by transferring a phosphatidyl group from a second CDP-diacylglycerol to PG. It requires a divalent metal cation cofactor.

References
PMID 15057822, PMID 22673903, PMID 15489334, PMID 15632090